Thiamine metabolism in Escherichia coli KTE236
Subsystem of AGORA2 Escherichia coli KTE236, a genome-scale metabolic model of Escherichia coli KTE236, version 2.01. It holds 15 reactions and 22 genes.

1. 4-amino-5-hydroxymethyl-2-methylpyrimidine synthetase
   5-amino-1-(5-phospho-D-ribosyl)imidazole + Water => 4-Amino-5-hydroxymethyl-2-methylpyrimidine + glycolaldehyde + 0.5 O2 + hydrogenphosphate  (cytosol)
   Genes: A197_RS23250
   MetaNetX MNXR80464

2. hydroxymethylpyrimidine kinase (ATP), EC 2.7.1.49
   4-Amino-5-hydroxymethyl-2-methylpyrimidine + ATP => 4-Amino-2-methyl-5-phosphomethylpyrimidine + ADP + proton  (cytosol)
   Genes: A197_RS09640
   MetaNetX MNXR2985

3. phosphomethylpyrimidine kinase, EC 2.7.4.7
   4-Amino-2-methyl-5-phosphomethylpyrimidine + ATP => 2-Methyl-4-amino-5-hydroxymethylpyrimidine diphosphate + ADP  (cytosol)
   Genes: 1181780.3.2357_18.peg
   MetaNetX MNXR69768

4. thiamine-phosphate diphosphorylase, EC 2.5.1.3
   2-Methyl-4-amino-5-hydroxymethylpyrimidine diphosphate + 4-Methyl-5-(2-phosphoethyl)-thiazole + proton => Diphosphate + Thiamin monophosphate  (cytosol)
   Genes: A197_RS23255
   MetaNetX MNXR55960

5. Thiamin Phosphatase, EC 3.1.3.1, 3.1.3.100, 3.1.3.2
   Water + Thiamin monophosphate => hydrogenphosphate + Thiamin  (cytosol)
   Genes: WP_001298457.1
   KEGG R02135; MetaNetX MNXR104823

6. thiamine kinase, EC 2.7.1.89
   ATP + Thiamin => ADP + proton + Thiamin monophosphate  (cytosol)
   Genes: A197_RS15570 or WP_001550954.1

7. thiamine-phosphate kinase, EC 2.7.4.16
   ATP + Thiamin monophosphate => ADP + Thiamine diphosphate  (cytosol)
   Genes: A197_RS18950

8. Thiamine-phosphate diphosphorylase
   2-Methyl-4-amino-5-hydroxymethylpyrimidine diphosphate + 4-Methyl-5-[2-(phosphonooxy)ethyl]-1,3-thiazole-2-carboxylate + 2 proton <=> Carbon dioxide + Diphosphate + Thiamin monophosphate  (cytosol)
   Genes: 1181780.3.4583_5.peg

9. thiaminase, EC 3.5.99.2
   Water + Thiamin => 4-Amino-5-hydroxymethyl-2-methylpyrimidine + 4-Methyl-5-(2-hydroxyethyl)-thiazole + proton  (cytosol)
   Genes: A197_RS17815 or WP_001551698.1 or WP_001237072.1
   MetaNetX MNXR5106

10. hydroxyethylthiazole kinase, EC 2.7.1.50
   4-Methyl-5-(2-hydroxyethyl)-thiazole + ATP => 4-Methyl-5-(2-phosphoethyl)-thiazole + ADP + proton  (cytosol)
   Genes: WP_001551337.1 or A197_RS09635
   MetaNetX MNXR2946

11. 4-amino-2-methyl-5-phosphomethylpyrimidine synthetase
   5-amino-1-(5-phospho-D-ribosyl)imidazole + Water + Nicotinamide adenine dinucleotide => 4-Amino-2-methyl-5-phosphomethylpyrimidine + 2 Formate + 3 proton + Nicotinamide adenine dinucleotide - reduced  (cytosol)
   MetaNetX MNXR68362

12. 4-amino-2-methyl-5-phosphomethylpyrimidine synthetase
   5-amino-1-(5-phospho-D-ribosyl)imidazole + S-Adenosyl-L-methionine => 4-Amino-2-methyl-5-phosphomethylpyrimidine + carbon monoxide + 5-Deoxyadenosine + Formate + 2 proton + L-methionine  (cytosol)
   Genes: 1181780.3.4584_16.peg

13. tRNA uracil 4-sulfurtransferase
   Adenylyl-[ThiS protein] + S-sulfanylcysteine-[IscS protein] + Nicotinamide adenine dinucleotide phosphate - reduced <=> AMP + HS-[IscS protein] + Nicotinamide adenine dinucleotide phosphate + Thiocarboxy-[ThiS protein]  (cytosol)
   Genes: 1181780.3.395_15.peg

14. Thiazole synthase
   1-deoxy-D-xylulose 5-phosphate + Iminoglycine + Thiocarboxy-[ThiS protein] <=> 2-[(2R,5Z)-2-Carboxy-4-methylthiazol-5(2H)-ylidene]ethyl phosphate + 2 Water + proton + [ThiS protein]  (cytosol)
   Genes: 1181780.3.4580.peg

15. thiazole phosphate synthesis
   ATP + L-cysteine + 1-deoxy-D-xylulose 5-phosphate + L-tyrosine => 4-Hydroxy-benzyl alcohol + 4-Methyl-5-(2-phosphoethyl)-thiazole + L-alanine + AMP + Carbon dioxide + Water + proton + Diphosphate  (cytosol)
   Genes: A197_RS23260 and unknown gene and WP_000144587.1 and (A197_RS23265 or WP_001166230.1) and unknown gene and A197_RS23270
   MetaNetX MNXR69971

Genes: A197_RS23250, 1181780.3.4584_16.peg, 1181780.3.4580.peg, WP_001551337.1, A197_RS09635, A197_RS09640, 1181780.3.2357_18.peg, 1181780.3.395_15.peg, WP_001298457.1, A197_RS23260, WP_000144587.1, A197_RS23265, WP_001166230.1, A197_RS23270, A197_RS15570, WP_001550954.1, A197_RS17815, WP_001551698.1, WP_001237072.1, A197_RS18950, A197_RS23255, 1181780.3.4583_5.peg